One subsystem of 521097.5 (emmamglass/PATHGENN), a genome-scale metabolic model of Capnocytophaga ochracea DSM 7271: 4 reactions and 4 genes.
The model file names no subsystems; reactions are grouped by the subsystem or pathway that their identifiers have in BiGG, VMH, KEGG or MetaCyc, so a group may be only a fragment of its pathway.
Identifiers like afc:AFAEC_1853 are KEGG genes, often of other species, which seem to stand in for this genome's matching genes.

- Toluol + NADPH + O2 + H+ => o-Cresol + H2O + NADP in the cytosol. Toluene,NADPH:oxogen oxidoreductase (2-hydroxylating) (EC 1.14.13.7), encoded by afc:AFAEC_1853.
- NADPH + O2 + H+ + o-Cresol => 3-Methylcatechol + H2O + NADP in the cytosol. o-Cresol,NADPH:oxogen oxidoreductase (2-hydroxylating) (EC 1.14.13.7), encoded by afc:AFAEC_1853.
- 2-Chloro-5-methyl-cis-dienelactone + H2O <=> 2-Chloro-5-methylmaleylacetate + H+ in the cytosol. Dienelactone Hydrolase (EC 3.1.1.45), encoded by thc:TCCBUS3UF1_17280 or lgl:AO203_08880 or rbar:AWN76_001735.
- 3-Chloro-2-methylmaleylacetate + H+ => 3-Chloro-2-methyldienelactone + H2O in the cytosol. Dienelactone Hydrolase (EC 3.1.1.45), encoded by thc:TCCBUS3UF1_17280 or lgl:AO203_08880 or rbar:AWN76_001735.

Subsystem: Toluene degradation